One subsystem of Pseudomonas_E_qingdaonensis_S5_bc5__testmultiplegenomes.RAST.fbamodel (TheMEMOLab/SalmonMicrobialGenomeAtlas_SMGA), a genome-scale metabolic model of an organism or community that the file does not name: 11 reactions and 12 genes.
The model file names no subsystems; reactions are grouped by the subsystem or pathway that their identifiers have in BiGG, VMH, KEGG or MetaCyc, so a group may be only a fragment of its pathway.

reaction | equation | compartment | EC | gene rule | PMID
2 amino 4 hydroxy 6 D erythro 1 2 3 trihydroxypropyl 7 8 dihydropteridine glycolaldehyde lyase | Dihydroneopterin <-> Glycolaldehyde + 6-hydroxymethyl dihydropterin | cytosol_0 | 4.1.2.25 | Pseudomonas_E_qingdaonensis_S5_bc5__testmultiplegenomes.RAST.CDS.4628 | -
ATP 2 amino 4 hydroxy 6 hydroxymethyl 7 8 dihydropteridine 6 pyrophosphotransferase | ATP + 6-hydroxymethyl dihydropterin -> AMP + H+ + 2-Amino-4-hydroxy-6-hydroxymethyl-7-8-dihydropteridinediphosphate | cytosol_0 | 2.7.6.3 | Pseudomonas_E_qingdaonensis_S5_bc5__testmultiplegenomes.RAST.CDS.4627 or Pseudomonas_E_qingdaonensis_S5_bc5__testmultiplegenomes.RAST.CDS.4248 | -
2 amino 4 hydroxy 6 hydroxymethyl 7 8 dihydropteridine diphosphate 4 aminobenzoate 2 amino 4 hydroxydihydropteridine 6 methenyltransferase | ABEE + 2-Amino-4-hydroxy-6-hydroxymethyl-7-8-dihydropteridinediphosphate -> PPi + H+ + Dihydropteroate | cytosol_0 | 2.5.1.15 | Pseudomonas_E_qingdaonensis_S5_bc5__testmultiplegenomes.RAST.CDS.4275 or (Pseudomonas_E_qingdaonensis_S5_bc5__testmultiplegenomes.RAST.CDS.4627 or Pseudomonas_E_qingdaonensis_S5_bc5__testmultiplegenomes.RAST.CDS.4248) | -
2 amino 4 hydroxy 6 hydroxymethyl 7 8 dihydropteridine 4 aminobenzoate 2 amino 4 hydroxydihydropteridine 6 methenyltransferase | ABEE + 6-hydroxymethyl dihydropterin <-> H2O + Dihydropteroate | cytosol_0 | 2.5.1.15 | Pseudomonas_E_qingdaonensis_S5_bc5__testmultiplegenomes.RAST.CDS.4275 or (Pseudomonas_E_qingdaonensis_S5_bc5__testmultiplegenomes.RAST.CDS.4248 or Pseudomonas_E_qingdaonensis_S5_bc5__testmultiplegenomes.RAST.CDS.4627) | -
7,8-dihydropteroate:L-glutamate ligase (ADP-forming) | ATP + L-Glutamate + Dihydropteroate -> ADP + Phosphate + H+ + Dihydrofolate | cytosol_0 | 6.3.2.12, 6.3.2.17 | Pseudomonas_E_qingdaonensis_S5_bc5__testmultiplegenomes.RAST.CDS.3292 and Pseudomonas_E_qingdaonensis_S5_bc5__testmultiplegenomes.RAST.CDS.3292 | -
chorismate:L-glutamine aminotransferase | L-Glutamine + Chorismate <-> L-Glutamate + ADC | cytosol_0 | 2.6.1.85 | Pseudomonas_E_qingdaonensis_S5_bc5__testmultiplegenomes.RAST.CDS.4593 or (Pseudomonas_E_qingdaonensis_S5_bc5__testmultiplegenomes.RAST.CDS.1258 or Pseudomonas_E_qingdaonensis_S5_bc5__testmultiplegenomes.RAST.CDS.1259) | -
4-amino-4-deoxychorismate pyruvate-lyase | ADC -> Pyruvate + H+ + ABEE | cytosol_0 | 4.1.3.38 | Pseudomonas_E_qingdaonensis_S5_bc5__testmultiplegenomes.RAST.CDS.3334 | -
GTP 8 9 hydrolase | H2O + GTP -> Formamidopyrimidine nucleoside triphosphate | cytosol_0 | 3.5.4.16 | Pseudomonas_E_qingdaonensis_S5_bc5__testmultiplegenomes.RAST.CDS.5146 or Pseudomonas_E_qingdaonensis_S5_bc5__testmultiplegenomes.RAST.CDS.3441 | -
formamidopyrimidine nucleoside triphosphate amidohydrolase | H2O + Formamidopyrimidine nucleoside triphosphate <-> Formate + H+ + 2,5-Diaminopyrimidine nucleoside triphosphate | cytosol_0 | 3.5.4.16 | Pseudomonas_E_qingdaonensis_S5_bc5__testmultiplegenomes.RAST.CDS.5146 or Pseudomonas_E_qingdaonensis_S5_bc5__testmultiplegenomes.RAST.CDS.3441 | -
2 5 Diaminopyrimidine nucleoside triphosphate mutase | 2,5-Diaminopyrimidine nucleoside triphosphate <-> 2,5-Diamino-6-(5'-triphosphoryl-3',4'-trihydroxy-2'-oxopentyl)- amino-4-oxopyrimidine | cytosol_0 | 3.5.4.16 | Pseudomonas_E_qingdaonensis_S5_bc5__testmultiplegenomes.RAST.CDS.5146 or Pseudomonas_E_qingdaonensis_S5_bc5__testmultiplegenomes.RAST.CDS.3441 | -
2 Amino 4 hydroxy 6 erythro 1 2 3 trihydroxypropyl dihydropteridine triphosphate hydrolase | 2,5-Diamino-6-(5'-triphosphoryl-3',4'-trihydroxy-2'-oxopentyl)- amino-4-oxopyrimidine -> H2O + 7,8-Dihydroneopterin 3'-triphosphate | cytosol_0 | 3.5.4.16 | Pseudomonas_E_qingdaonensis_S5_bc5__testmultiplegenomes.RAST.CDS.4052 or Pseudomonas_E_qingdaonensis_S5_bc5__testmultiplegenomes.RAST.CDS.5146 or Pseudomonas_E_qingdaonensis_S5_bc5__testmultiplegenomes.RAST.CDS.3441 | -

Subsystem: Folate biosynthesis